Taurine and hypotaurine metabolism in Lactobacillus crispatus (strain ST1)
Subsystem of Path2Models BMID000000140702, a genome-scale metabolic model of Lactobacillus crispatus (strain ST1). It holds 2 reactions and 8 genes.
The model assigns no subsystems; reactions are grouped by the KEGG pathway of their KEGG reaction, so a group may be only a fragment of its pathway. Arrows are two-way because the pipeline did not curate directions.

1. acetyl-CoA:phosphate acetyltransferase (MNXR4502_i), EC 2.3.1.8
   CoA + acetyl phosphate(2-) <=> acetyl-CoA(4-) + phosphate  (intracellular)
   Genes: LCRIS_00713 or MetaCyc_GIX1_774_MONOMER

2. ATP:acetate phosphotransferase (MNXR390_i), EC 2.7.2.1, 2.7.2.15
   acetyl phosphate(2-) + ADP <=> acetate + ATP  (intracellular)
   Genes: LCRIS_00746 or LCRIS_01389 or LCRIS_01899 or MetaCyc_GIX1_807_MONOMER or MetaCyc_GIX1_1454_MONOMER or MetaCyc_GIX1_1971_MONOMER